Pathway: C5-Branched dibasic acid metabolism - Synechococcus sp. CC9605
KEGG pathway syd00660
Organism: Synechococcus sp. CC9605 (Prokaryotes > Bacteria > Cyanobacteriota > Synechococcus)
Genes are placed on KEGG's reference pathway by orthology. The organism may not use every step.
Class: Metabolism > Carbohydrate metabolism

Isoleucine biosynthesis, pyruvate => 2-oxobutanoate (module M00535, partly present):
1) Pyruvate => (R)-2-Methylmalate. Reaction R07399. No gene is listed for this step.
2) (R)-2-Methylmalate <=> 2-Methylmaleate. (R)-2-Methylmalate <=> 2-Methylmaleate + H2O (R03896, EC 4.2.1.35). Catalysed by 3-isopropylmalate/(R)-2-methylmalate dehydratase large subunit: Syncc9605_0256; 3-isopropylmalate/(R)-2-methylmalate dehydratase small subunit: Syncc9605_0257.
3) 2-Methylmaleate <=> D-erythro-3-Methylmalate. 2-Methylmaleate + H2O <=> D-erythro-3-Methylmalate (R03898, EC 4.2.1.35). Catalysed by 3-isopropylmalate/(R)-2-methylmalate dehydratase large subunit: Syncc9605_0256; 3-isopropylmalate/(R)-2-methylmalate dehydratase small subunit: Syncc9605_0257.
4) D-erythro-3-Methylmalate <=> 2-Oxobutanoate. 2-Oxobutanoate + CO2 + NADH + H+ <=> D-erythro-3-Methylmalate + NAD+ (R00994, EC 1.1.1.85). Catalysed by 3-isopropylmalate dehydrogenase: Syncc9605_1865.

Further reactions:
  Pyruvate => (S)-2-Acetolactate. (S)-2-Acetolactate + CO2 <=> 2 Pyruvate (R00226, EC 2.2.1.6). Catalysed by acetolactate synthase I/II/III large subunit: alpha-acetolactate synthase (Syncc9605_0520), Syncc9605_0717, Syncc9605_0820; acetolactate synthase I/III small subunit: Syncc9605_1989.
